Pathway: Biosynthesis of cofactors - Caldimonas thermodepolymerans (part 1 of 2)
KEGG pathway sthm01240
Organism: Caldimonas thermodepolymerans (Prokaryotes > Bacteria > Betaproteobacteria > Caldimonas)
Derived from the reference map by orthology, which does not show that the pathway is active here.
Class: Pathway map

## Heme biosynthesis, plants and bacteria, glutamate => heme (module M00121, complete in this genome)
(1) L-Glutamate => L-Glutamyl-tRNA(Glu). tRNA(Glu) + L-Glutamate + ATP <=> L-Glutamyl-tRNA(Glu) + Diphosphate + AMP (R05578, EC 6.1.1.17). Catalysed by glutamyl-tRNA synthetase: IS481_11735.
(2) L-Glutamyl-tRNA(Glu) => (S)-4-Amino-5-oxopentanoate. L-Glutamyl-tRNA(Glu) + NADPH + H+ <=> (S)-4-Amino-5-oxopentanoate + tRNA(Glu) + NADP+ (R04109, EC 1.2.1.70). Catalysed by glutamyl-tRNA reductase: IS481_03895.
(3) (S)-4-Amino-5-oxopentanoate => 5-Aminolevulinate. 5-Aminolevulinate <=> (S)-4-Amino-5-oxopentanoate (R02272, EC 5.4.3.8). Catalysed by glutamate-1-semialdehyde 2,1-aminomutase: hemL (IS481_14465).
(4) 5-Aminolevulinate => Porphobilinogen. 2 5-Aminolevulinate <=> Porphobilinogen + 2 H2O (R00036, EC 4.2.1.24). Catalysed by porphobilinogen synthase: hemB (IS481_03305).
(5) Porphobilinogen => Hydroxymethylbilane. 4 Porphobilinogen + H2O <=> Hydroxymethylbilane + 4 Ammonia (R00084, EC 2.5.1.61). Catalysed by hydroxymethylbilane synthase: hemC (IS481_13880).
(6) Hydroxymethylbilane => Uroporphyrinogen III. Hydroxymethylbilane <=> Uroporphyrinogen III + H2O (R03165, EC 4.2.1.75). Catalysed by uroporphyrinogen-III synthase: IS481_13875.
(7) Uroporphyrinogen III => Coproporphyrinogen III. Uroporphyrinogen III <=> Coproporphyrinogen III + 4 CO2 (R03197, EC 4.1.1.37). Catalysed by uroporphyrinogen decarboxylase: IS481_16330.
(8) Coproporphyrinogen III => Protoporphyrinogen IX. Coproporphyrinogen III + Oxygen <=> Protoporphyrinogen IX + 2 CO2 + 2 H2O (R03220, EC 1.3.3.3). Catalysed by coproporphyrinogen III oxidase: hemF (IS481_12230). Alternatively: Coproporphyrinogen III + 2 S-Adenosyl-L-methionine <=> Protoporphyrinogen IX + 2 CO2 + 2 L-Methionine + 2 5'-Deoxyadenosine (R06895, EC 1.3.98.3). Catalysed by oxygen-independent coproporphyrinogen III oxidase: hemN (IS481_10575).
(9) Protoporphyrinogen IX => Protoporphyrin. Protoporphyrinogen IX + 3 Acceptor <=> Protoporphyrin + 3 Reduced acceptor (R12605, EC 1.3.99.-). Catalysed by protoporphyrinogen IX oxidase: IS481_03300, IS481_12595.
(10) Protoporphyrin => Heme. Protoporphyrin + Fe2+ <=> Heme + 2 H+ (R00310, EC 4.98.1.1). Catalysed by protoporphyrin/coproporphyrin ferrochelatase: IS481_10785.

## Riboflavin biosynthesis, plants and bacteria, GTP => riboflavin/FMN/FAD (module M00125, complete in this genome)
(1) GTP => 2,5-Diamino-6-(5-phospho-D-ribosylamino)pyrimidin-4(3H)-one. GTP + 4 H2O <=> Formate + 2,5-Diamino-6-(5-phospho-D-ribosylamino)pyrimidin-4(3H)-one + 2 Orthophosphate (R00425, EC 3.5.4.25). Catalysed by 3,4-dihydroxy 2-butanone 4-phosphate synthase / GTP cyclohydrolase II: ribB (IS481_12785).
(2) 2,5-Diamino-6-(5-phospho-D-ribosylamino)pyrimidin-4(3H)-one => 5-Amino-6-(5'-phosphoribosylamino)uracil. 2,5-Diamino-6-(5-phospho-D-ribosylamino)pyrimidin-4(3H)-one + H2O <=> 5-Amino-6-(5'-phosphoribosylamino)uracil + Ammonia (R03459, EC 3.5.4.26). Catalysed by diaminohydroxyphosphoribosylaminopyrimidine deaminase / 5-amino-6-(5-phosphoribosylamino)uracil reductase: ribD (IS481_12775).
(3) 5-Amino-6-(5'-phosphoribosylamino)uracil => 5-Amino-6-(5'-phospho-D-ribitylamino)uracil. 5-Amino-6-(5'-phospho-D-ribitylamino)uracil + NADP+ <=> 5-Amino-6-(5'-phosphoribosylamino)uracil + NADPH + H+ (R03458, EC 1.1.1.193). Catalysed by diaminohydroxyphosphoribosylaminopyrimidine deaminase / 5-amino-6-(5-phosphoribosylamino)uracil reductase: ribD.
(4) 5-Amino-6-(5'-phospho-D-ribitylamino)uracil => 5-Amino-6-(1-D-ribitylamino)uracil. 5-Amino-6-(5'-phospho-D-ribitylamino)uracil + H2O <=> 5-Amino-6-(1-D-ribitylamino)uracil + Orthophosphate (R07280, EC 3.1.3.104). Catalysed by FMN hydrolase / 5-amino-6-(5-phospho-D-ribitylamino)uracil phosphatase: IS481_10775.
(5) New starting compound: D-Ribulose 5-phosphate => L-3,4-Dihydroxybutan-2-one 4-phosphate. D-Ribulose 5-phosphate <=> L-3,4-Dihydroxybutan-2-one 4-phosphate + Formate (R07281, EC 4.1.99.12). Catalysed by 3,4-dihydroxy 2-butanone 4-phosphate synthase / GTP cyclohydrolase II: ribB.
(6) 5-Amino-6-(1-D-ribitylamino)uracil + L-3,4-Dihydroxybutan-2-one 4-phosphate => 6,7-Dimethyl-8-(D-ribityl)lumazine. 5-Amino-6-(1-D-ribitylamino)uracil + L-3,4-Dihydroxybutan-2-one 4-phosphate <=> 6,7-Dimethyl-8-(D-ribityl)lumazine + 2 H2O + Orthophosphate (R04457, EC 2.5.1.78). Catalysed by 6,7-dimethyl-8-ribityllumazine synthase: IS481_12790.
(7) 6,7-Dimethyl-8-(D-ribityl)lumazine => Riboflavin. 2 6,7-Dimethyl-8-(D-ribityl)lumazine <=> Riboflavin + 5-Amino-6-(1-D-ribitylamino)uracil (R00066, EC 2.5.1.9). Catalysed by riboflavin synthase: IS481_12780.
(8) Riboflavin => FMN. ATP + Riboflavin <=> ADP + FMN (R00549, EC 2.7.1.26). Catalysed by riboflavin kinase / FMN adenylyltransferase: IS481_05990.
(9) FMN => FAD. ATP + FMN <=> Diphosphate + FAD (R00161, EC 2.7.7.2). Catalysed by riboflavin kinase / FMN adenylyltransferase: IS481_05990.

## Tetrahydrofolate biosynthesis, GTP => THF (module M00126, complete in this genome)
(1) GTP => Formamidopyrimidine nucleoside triphosphate. GTP + H2O <=> Formamidopyrimidine nucleoside triphosphate (R00428, EC 3.5.4.16). Catalysed by GTP cyclohydrolase IA: IS481_05180; GTP cyclohydrolase IB: IS481_12940.
(2) Formamidopyrimidine nucleoside triphosphate => 2,5-Diaminopyrimidine nucleoside triphosphate. Formamidopyrimidine nucleoside triphosphate + H2O <=> 2,5-Diaminopyrimidine nucleoside triphosphate + Formate (R05046, EC 3.5.4.16). Catalysed by GTP cyclohydrolase IA: IS481_05180; GTP cyclohydrolase IB: IS481_12940.
(3) 2,5-Diaminopyrimidine nucleoside triphosphate <=> 2,5-Diamino-6-(5'-triphosphoryl-3',4'-trihydroxy-2'-oxopentyl)-amino-4-oxopyrimidine (R05048, EC 3.5.4.16). Catalysed by GTP cyclohydrolase IA: IS481_05180; GTP cyclohydrolase IB: IS481_12940.
(4) 2,5-Diamino-6-(5'-triphosphoryl-3',4'-trihydroxy-2'-oxopentyl)-amino-4-oxopyrimidine => 7,8-Dihydroneopterin 3'-triphosphate. 7,8-Dihydroneopterin 3'-triphosphate + H2O <=> 2,5-Diamino-6-(5'-triphosphoryl-3',4'-trihydroxy-2'-oxopentyl)-amino-4-oxopyrimidine (R04639, EC 3.5.4.16). Catalysed by GTP cyclohydrolase IA: IS481_05180; GTP cyclohydrolase IB: IS481_12940.
(5) 7,8-Dihydroneopterin 3'-triphosphate => Dihydroneopterin phosphate. 7,8-Dihydroneopterin 3'-triphosphate + H2O <=> Dihydroneopterin phosphate + Diphosphate (R04638, EC 3.6.1.67). Catalysed by dihydroneopterin triphosphate diphosphatase: nudB (IS481_05150).
(6) Dihydroneopterin phosphate => 7,8-Dihydroneopterin. Reaction R04621. No gene is listed for this step.
Alternative to steps 5-6: 7,8-Dihydroneopterin 3'-triphosphate => 7,8-Dihydroneopterin. 7,8-Dihydroneopterin 3'-triphosphate + 3 H2O <=> 7,8-Dihydroneopterin + 3 Orthophosphate (R04620, EC 3.1.3.1). Catalysed by alkaline phosphatase D: IS481_17545.
(7) 7,8-Dihydroneopterin => 6-(Hydroxymethyl)-7,8-dihydropterin. 7,8-Dihydroneopterin <=> Glycolaldehyde + 6-(Hydroxymethyl)-7,8-dihydropterin (R03504, EC 4.1.2.25). Catalysed by 7,8-dihydroneopterin aldolase/epimerase/oxygenase: IS481_02240.
(8) 6-(Hydroxymethyl)-7,8-dihydropterin => 6-Hydroxymethyl-7,8-dihydropterin diphosphate. ATP + 6-(Hydroxymethyl)-7,8-dihydropterin <=> AMP + 6-Hydroxymethyl-7,8-dihydropterin diphosphate (R03503, EC 2.7.6.3). Catalysed by 2-amino-4-hydroxy-6-hydroxymethyldihydropteridine diphosphokinase: folK (IS481_06130).
(9) From the product of step 7: 6-(Hydroxymethyl)-7,8-dihydropterin => Dihydropteroate. 6-(Hydroxymethyl)-7,8-dihydropterin + 4-Aminobenzoate <=> Dihydropteroate + H2O (R03066, EC 2.5.1.15). Catalysed by dihydropteroate synthase: folP (IS481_07935).
(10) From the product of step 8: 6-Hydroxymethyl-7,8-dihydropterin diphosphate => Dihydropteroate. 6-Hydroxymethyl-7,8-dihydropterin diphosphate + 4-Aminobenzoate <=> Diphosphate + Dihydropteroate (R03067, EC 2.5.1.15). Catalysed by dihydropteroate synthase: folP.
(11) Dihydropteroate => Dihydrofolate. ATP + Dihydropteroate + L-Glutamate <=> ADP + Orthophosphate + Dihydrofolate (R02237, EC 6.3.2.12, 6.3.2.17). Catalysed by dihydrofolate synthase / folylpolyglutamate synthase: folC (IS481_11760).
(12) Dihydrofolate <=> Tetrahydrofolate. Tetrahydrofolate + NAD+ <=> Dihydrofolate + NADH + H+ (R00936, EC 1.5.1.3). Catalysed by dihydrofolate reductase: IS481_06755. Alternatively: Tetrahydrofolate + NADP+ <=> Dihydrofolate + NADPH + H+ (R00939, EC 1.5.1.3). Catalysed by dihydrofolate reductase: IS481_06755.

## Pyrimidine ribonucleotide biosynthesis, UMP => UDP/UTP,CDP/CTP (module M00052, complete in this genome)
(1) UMP <=> UDP. ATP + UMP <=> ADP + UDP (R00158, EC 2.7.4.22). Catalysed by uridylate kinase: IS481_09835.
(2) UDP <=> UTP. ATP + UDP <=> ADP + UTP (R00156, EC 2.7.4.6). Catalysed by nucleoside-diphosphate kinase: ndk (IS481_09960).
(3) UTP => CTP. ATP + UTP + Ammonia <=> ADP + Orthophosphate + CTP (R00571, EC 6.3.4.2). Catalysed by CTP synthase: IS481_06950. Alternatively: ATP + UTP + L-Glutamine + H2O <=> ADP + Orthophosphate + CTP + L-Glutamate (R00573, EC 6.3.4.2). Catalysed by CTP synthase: IS481_06950.
(4) CTP <=> CDP. ATP + CDP <=> ADP + CTP (R00570, EC 2.7.4.6). Catalysed by nucleoside-diphosphate kinase: ndk.

## NAD biosynthesis, aspartate => quinolinate => NAD (module M00115, complete in this genome)
(1) L-Aspartate => Iminoaspartate. L-Aspartate + Oxygen <=> Iminoaspartate + Hydrogen peroxide (R00481, EC 1.4.3.16). Catalysed by L-aspartate oxidase: nadB (IS481_09645).
(2) Iminoaspartate => Quinolinate. Quinolinate + 2 H2O + Orthophosphate <=> Iminoaspartate + Glycerone phosphate (R04292, EC 2.5.1.72). Catalysed by quinolinate synthase: nadA (IS481_09630).
(3) Quinolinate => Nicotinate D-ribonucleotide. Nicotinate D-ribonucleotide + Diphosphate + CO2 <=> Quinolinate + 5-Phospho-alpha-D-ribose 1-diphosphate (R03348, EC 2.4.2.19). Catalysed by nicotinate-nucleotide pyrophosphorylase (carboxylating): IS481_09635.
(4) Nicotinate D-ribonucleotide => Deamino-NAD+. ATP + Nicotinate D-ribonucleotide <=> Diphosphate + Deamino-NAD+ (R03005, EC 2.7.7.18). Catalysed by nicotinate-nucleotide adenylyltransferase: nadD (IS481_12225).
(5) Deamino-NAD+ => NAD+. ATP + Deamino-NAD+ + L-Glutamine + H2O <=> AMP + Diphosphate + NAD+ + L-Glutamate (R00257, EC 6.3.5.1). Catalysed by NAD+ synthase (glutamine-hydrolysing): IS481_11090.

## Pantothenate biosynthesis, valine/L-aspartate => pantothenate (module M00119, complete in this genome)
(1) L-Valine <=> 3-Methyl-2-oxobutanoic acid. L-Valine + 2-Oxoglutarate <=> 3-Methyl-2-oxobutanoic acid + L-Glutamate (R01214, EC 2.6.1.42). Catalysed by branched-chain amino acid aminotransferase: IS481_16970.
(2) 3-Methyl-2-oxobutanoic acid => 2-Dehydropantoate. 5,10-Methylenetetrahydrofolate + 3-Methyl-2-oxobutanoic acid + H2O <=> Tetrahydrofolate + 2-Dehydropantoate (R01226, EC 2.1.2.11). Catalysed by 3-methyl-2-oxobutanoate hydroxymethyltransferase: panB (IS481_13315).
(3) 2-Dehydropantoate => (R)-Pantoate. (R)-Pantoate + NADP+ <=> 2-Dehydropantoate + NADPH + H+ (R02472, EC 1.1.1.169). Catalysed by 2-dehydropantoate 2-reductase: IS481_06485, IS481_14895.
(4) New starting compound: L-Aspartate => beta-Alanine. L-Aspartate <=> beta-Alanine + CO2 (R00489, EC 4.1.1.11). Catalysed by aspartate 1-decarboxylase: IS481_01060.
(5) (R)-Pantoate + beta-Alanine => Pantothenate. ATP + (R)-Pantoate + beta-Alanine <=> AMP + Diphosphate + Pantothenate (R02473, EC 6.3.2.1). Catalysed by pantoate--beta-alanine ligase: IS481_13320.

## Coenzyme A biosynthesis, pantothenate => CoA (module M00120, complete in this genome)
(1) Pantothenate => D-4'-Phosphopantothenate. ATP + Pantothenate <=> ADP + D-4'-Phosphopantothenate (R03018, EC 2.7.1.33). Catalysed by type III pantothenate kinase: IS481_03030.
(2) D-4'-Phosphopantothenate => (R)-4'-Phosphopantothenoyl-L-cysteine. CTP + D-4'-Phosphopantothenate + L-Cysteine <=> CMP + Diphosphate + (R)-4'-Phosphopantothenoyl-L-cysteine (R04231, EC 6.3.2.5). Catalysed by phosphopantothenoylcysteine decarboxylase / phosphopantothenate---cysteine ligase: coaBC (IS481_11580).
(3) (R)-4'-Phosphopantothenoyl-L-cysteine => Pantetheine 4'-phosphate. (R)-4'-Phosphopantothenoyl-L-cysteine <=> Pantetheine 4'-phosphate + CO2 (R03269, EC 4.1.1.36). Catalysed by phosphopantothenoylcysteine decarboxylase / phosphopantothenate---cysteine ligase: coaBC.
(4) Pantetheine 4'-phosphate => Dephospho-CoA. ATP + Pantetheine 4'-phosphate <=> Diphosphate + Dephospho-CoA (R03035, EC 2.7.7.3). Catalysed by pantetheine-phosphate adenylyltransferase: coaD (IS481_14610).
(5) Dephospho-CoA => CoA. ATP + Dephospho-CoA <=> ADP + CoA (R00130, EC 2.7.1.24). Catalysed by dephospho-CoA kinase: IS481_03800.

## Molybdenum cofactor biosynthesis, GTP => molybdenum cofactor (module M00880, complete in this genome)
(1) GTP => (8S)-3',8-Cyclo-7,8-dihydroguanosine 5'-triphosphate. GTP + S-Adenosyl-L-methionine + Reduced acceptor <=> (8S)-3',8-Cyclo-7,8-dihydroguanosine 5'-triphosphate + 5'-Deoxyadenosine + L-Methionine + Acceptor (R09394, EC 4.1.99.22). Catalysed by GTP 3',8-cyclase: moaA (IS481_10055).
(2) (8S)-3',8-Cyclo-7,8-dihydroguanosine 5'-triphosphate => Precursor Z. (8S)-3',8-Cyclo-7,8-dihydroguanosine 5'-triphosphate + H2O <=> Precursor Z + Diphosphate (R11372, EC 4.6.1.17). Catalysed by cyclic pyranopterin monophosphate synthase: moaC (IS481_00855).
(3) Precursor Z => Molybdopterin. Precursor Z + 2 Thiocarboxy-[sulfur-carrier protein] <=> Molybdopterin + 2 Sulfur-carrier protein (R09395, EC 2.8.1.12). Catalysed by molybdopterin synthase catalytic subunit: moaE (IS481_09665).
(4) Molybdopterin => Adenylated molybdopterin. ATP + Molybdopterin <=> Diphosphate + Adenylated molybdopterin (R09726, EC 2.7.7.75). Catalysed by molybdopterin adenylyltransferase: mog (IS481_06985).
(5) Adenylated molybdopterin => Molybdoenzyme molybdenum cofactor. Adenylated molybdopterin + Molybdate <=> Molybdoenzyme molybdenum cofactor + AMP + H2O (R09735, EC 2.10.1.1). Catalysed by molybdopterin molybdotransferase: IS481_09675, IS481_10075.

## Adenine ribonucleotide biosynthesis, IMP => ADP,ATP (module M00049, complete in this genome)
(1) IMP => N6-(1,2-Dicarboxyethyl)-AMP. GTP + IMP + L-Aspartate <=> GDP + Orthophosphate + N6-(1,2-Dicarboxyethyl)-AMP (R01135, EC 6.3.4.4). Catalysed by adenylosuccinate synthase: IS481_09885.
(2) N6-(1,2-Dicarboxyethyl)-AMP => AMP. N6-(1,2-Dicarboxyethyl)-AMP <=> Fumarate + AMP (R01083, EC 4.3.2.2). Catalysed by adenylosuccinate lyase: purB (IS481_00595).
(3) AMP => ADP. ATP + AMP <=> 2 ADP (R00127, EC 2.7.4.3). Catalysed by adenylate kinase: adk (IS481_10685).
(4) ADP => ATP. ATP + NDP <=> ADP + Nucleoside triphosphate (R00331, EC 2.7.4.6). Catalysed by nucleoside-diphosphate kinase: ndk.

## Lipoic acid biosynthesis, plants and bacteria, octanoyl-ACP => dihydrolipoyl-E2/H (module M00881, complete in this genome)
(1) Octanoyl-[acp] => [Lipoyl-carrier protein E2]-N6-octanoyl-L-lysine. Octanoyl-[acp] + Lipoyl-carrier protein E2 <=> [Lipoyl-carrier protein E2]-N6-octanoyl-L-lysine + Acyl-carrier protein (R12427, EC 2.3.1.181). Catalysed by lipoyl(octanoyl) transferase: lipB (IS481_03260).
(2) [Lipoyl-carrier protein E2]-N6-octanoyl-L-lysine => Enzyme N6-(dihydrolipoyl)lysine. [Lipoyl-carrier protein E2]-N6-octanoyl-L-lysine + [Fe-S] cluster scaffold protein carrying a [4Fe-4S]2+ cluster + 2 S-Adenosyl-L-methionine + 2 Reduced [2Fe-2S] ferredoxin + 8 H+ <=> Enzyme N6-(dihydrolipoyl)lysine + [Fe-S] cluster scaffold protein + 2 Hydrogen sulfide + 4 Fe2+ + 2 L-Methionine + 2 5'-Deoxyadenosine + 2 Oxidized [2Fe-2S] ferredoxin (R12423, EC 2.8.1.8). Catalysed by lipoyl synthase: lipA (IS481_03255).
(3) From the substrate of step 1: Octanoyl-[acp] => [Glycine cleavage system H]-N6-octanoyl-L-lysine. Octanoyl-[acp] + Glycine cleavage system H <=> [Glycine cleavage system H]-N6-octanoyl-L-lysine + Acyl-carrier protein (R12428, EC 2.3.1.181). Catalysed by lipoyl(octanoyl) transferase: lipB.
(4) [Glycine cleavage system H]-N6-octanoyl-L-lysine => Dihydrolipoylprotein. [Glycine cleavage system H]-N6-octanoyl-L-lysine + [Fe-S] cluster scaffold protein carrying a [4Fe-4S]2+ cluster + 2 S-Adenosyl-L-methionine + 2 Reduced [2Fe-2S] ferredoxin + 8 H+ <=> Dihydrolipoylprotein + [Fe-S] cluster scaffold protein + 2 Hydrogen sulfide + 4 Fe2+ + 2 L-Methionine + 2 5'-Deoxyadenosine + 2 Oxidized [2Fe-2S] ferredoxin (R12424, EC 2.8.1.8). Catalysed by lipoyl synthase: lipA.

## Glutathione biosynthesis, glutamate => glutathione (module M00118, complete in this genome)
(1) L-Glutamate => gamma-L-Glutamyl-L-cysteine. ATP + L-Glutamate + L-Cysteine <=> ADP + Orthophosphate + gamma-L-Glutamyl-L-cysteine (R00894, EC 6.3.2.2). Catalysed by glutamate---cysteine ligase: gshA (IS481_16495).
(2) gamma-L-Glutamyl-L-cysteine => Glutathione. ATP + gamma-L-Glutamyl-L-cysteine + Glycine <=> ADP + Orthophosphate + Glutathione (R00497, EC 6.3.2.3). Catalysed by glutathione synthase: gshB (IS481_16485).

## Pimeloyl-ACP biosynthesis, BioC-BioH pathway, malonyl-ACP => pimeloyl-ACP (module M00572, partly present)
(1) Malonyl-[acyl-carrier protein] => Malonyl-[acp] methyl ester. S-Adenosyl-L-methionine + Malonyl-[acyl-carrier protein] <=> S-Adenosyl-L-homocysteine + Malonyl-[acp] methyl ester (R09543, EC 2.1.1.197). Catalysed by malonyl-CoA O-methyltransferase: IS481_14345.
(2) Malonyl-[acp] methyl ester => 3-Ketoglutaryl-[acp] methyl ester. Malonyl-[acp] methyl ester + Malonyl-[acyl-carrier protein] <=> 3-Ketoglutaryl-[acp] methyl ester + CO2 + Acyl-carrier protein (R10115, EC 2.3.1.179). Catalysed by 3-oxoacyl-[acyl-carrier-protein] synthase II: fabF (IS481_04600).
(3) 3-Ketoglutaryl-[acp] methyl ester => 3-Hydroxyglutaryl-[acp] methyl ester. 3-Ketoglutaryl-[acp] methyl ester + NADPH + H+ <=> 3-Hydroxyglutaryl-[acp] methyl ester + NADP+ (R10116, EC 1.1.1.100). Catalysed by 3-oxoacyl-[acyl-carrier protein] reductase: fabG (IS481_02485), IS481_04235, fabG (IS481_04590), IS481_05955.
(4) 3-Hydroxyglutaryl-[acp] methyl ester => Enoylglutaryl-[acp] methyl ester. 3-Hydroxyglutaryl-[acp] methyl ester <=> Enoylglutaryl-[acp] methyl ester + H2O (R10117, EC 4.2.1.59). Catalysed by 3-hydroxyacyl-[acyl-carrier-protein] dehydratase: fabZ (IS481_09790).
(5) Enoylglutaryl-[acp] methyl ester => Glutaryl-[acp] methyl ester. Enoylglutaryl-[acp] methyl ester + NADPH + H+ <=> Glutaryl-[acp] methyl ester + NADP+ (R10118, EC 1.3.1.10). Catalysed by enoyl-[acyl-carrier protein] reductase I: fabI (IS481_08205).
(6) Glutaryl-[acp] methyl ester => 3-Ketopimeloyl-[acp] methyl ester. Glutaryl-[acp] methyl ester + Malonyl-[acyl-carrier protein] <=> 3-Ketopimeloyl-[acp] methyl ester + CO2 + Acyl-carrier protein (R10119, EC 2.3.1.179). Catalysed by 3-oxoacyl-[acyl-carrier-protein] synthase II: fabF.
(7) 3-Ketopimeloyl-[acp] methyl ester => 3-Hydroxypimeloyl-[acp] methyl ester. 3-Ketopimeloyl-[acp] methyl ester + NADPH + H+ <=> 3-Hydroxypimeloyl-[acp] methyl ester + NADP+ (R10120, EC 1.1.1.100). Catalysed by 3-oxoacyl-[acyl-carrier protein] reductase: fabG, IS481_04235, IS481_05955.
(8) 3-Hydroxypimeloyl-[acp] methyl ester => Enoylpimeloyl-[acp] methyl ester. 3-Hydroxypimeloyl-[acp] methyl ester <=> Enoylpimeloyl-[acp] methyl ester + H2O (R10121, EC 4.2.1.59). Catalysed by 3-hydroxyacyl-[acyl-carrier-protein] dehydratase: fabZ.
(9) Enoylpimeloyl-[acp] methyl ester => Pimeloyl-[acyl-carrier protein] methyl ester. Enoylpimeloyl-[acp] methyl ester + NADPH + H+ <=> Pimeloyl-[acyl-carrier protein] methyl ester + NADP+ (R10122, EC 1.3.1.10). Catalysed by enoyl-[acyl-carrier protein] reductase I: fabI.
(10) Pimeloyl-[acyl-carrier protein] methyl ester => Pimeloyl-[acyl-carrier protein]. Reaction R09725. No gene is listed for this step.

## Ubiquinone biosynthesis, prokaryotes, chorismate (+ polyprenyl-PP) => ubiquinol (module M00117, partly present)
(1) Chorismate <=> 4-Hydroxybenzoate. 4-Hydroxybenzoate + Pyruvate <=> Chorismate (R01302, EC 4.1.3.40). Catalysed by chorismate lyase: IS481_08610.
